One subsystem of Lactobacillus reuteri strain KLR3004 (Tjmoutinho/Lactobacillus), a genome-scale metabolic model of Limosilactobacillus reuteri: 87 reactions and 61 genes.
The model file names no subsystems; reactions are grouped by the subsystem or pathway that their identifiers have in BiGG, VMH, KEGG or MetaCyc, so a group may be only a fragment of its pathway.

reaction | equation | compartment | EC | gene rule | PMID
hydrogenase (ubiquinone-8: 2 protons) | 2 H+ [cytosol] + H2 [cytosol] + Ubiquinone-8 [cytosol] → 2 H+ [extracellular] + Ubiquinol-8 [cytosol] | several | 1.18.99.1 | 1598_._301_._peg_._410 | -
L-methionine R-oxide transport via ABC system | H2O [cytosol] + ATP [cytosol] + L-methionine R-oxide [extracellular] → ADP [cytosol] + Phosphate [cytosol] + H+ [cytosol] + L-methionine R-oxide [cytosol] | several | - | (1598_._301_._peg_._1050 or 1598_._301_._peg_._1257 or 1598_._301_._peg_._1839) and 1598_._301_._peg_._1255 | -
Lead (Pb+2) ABC transporter | H2O [cytosol] + ATP [cytosol] + Pb [cytosol] → ADP [cytosol] + Phosphate [cytosol] + H+ [cytosol] + Pb [extracellular] | several | - | 1598_._301_._peg_._1243 or 1598_._301_._peg_._1974 or 1598_._301_._peg_._945 | -
glycine transport in/out via proton symport | Glycine [extracellular] + H+ [extracellular] ⇌ Glycine [cytosol] + H+ [cytosol] | several | 2.A.3.1.- | 1598_._301_._peg_._389 or 1598_._301_._peg_._464 | -
salicin transport via PEP:Pyr PTS | Phosphoenolpyruvate [cytosol] + Salicin [extracellular] ⇌ Pyruvate [cytosol] + Salicin-6P [cytosol] | several | - | 1598_._301_._peg_._1443 or 1598_._301_._peg_._609 | -
D-glucosamine transport via PEP:Pyr PTS | Phosphoenolpyruvate [cytosol] + GLUM [extracellular] ⇌ Pyruvate [cytosol] + D-Glucosamine phosphate [cytosol] | several | - | 1598_._301_._peg_._1443 or 1598_._301_._peg_._609 | -
D-fructose transport via PEP:Pyr PTS | Phosphoenolpyruvate [cytosol] + D-Fructose [extracellular] ⇌ Pyruvate [cytosol] + D-fructose-1-phosphate [cytosol] | several | - | 1598_._301_._peg_._1443 or 1598_._301_._peg_._609 | -
mannitol transport via PEP:Pyr PTS | Phosphoenolpyruvate [cytosol] + D-Mannitol [extracellular] ⇌ Pyruvate [cytosol] + D-mannitol-1-phosphate [cytosol] | several | - | 1598_._301_._peg_._1443 or 1598_._301_._peg_._609 | -
maltose transport via PEP:Pyr PTS | Phosphoenolpyruvate [cytosol] + Maltose [extracellular] ⇌ Pyruvate [cytosol] + maltose-6-phosphate [cytosol] | several | - | 1598_._301_._peg_._1443 or 1598_._301_._peg_._609 | -
sucrose transport via PEP:Pyr PTS | Phosphoenolpyruvate [cytosol] + Sucrose [extracellular] ⇌ Pyruvate [cytosol] + 6-Phosphosucrose [cytosol] | several | - | 1598_._301_._peg_._1443 or 1598_._301_._peg_._609 | -
Galactitol transport via PEP:Pyr PTS | Phosphoenolpyruvate [cytosol] + Dulcose [extracellular] ⇌ Pyruvate [cytosol] + Galactitol 1-phosphate [cytosol] | several | - | (1598_._301_._peg_._1443 or 1598_._301_._peg_._609) and 1598_._301_._peg_._58 | -
N-Acetyl-D-glucosamine transport via PEP:Pyr PTS | Phosphoenolpyruvate [cytosol] + N-Acetyl-D-glucosamine [extracellular] ⇌ Pyruvate [cytosol] + N-Acetyl-D-glucosamine 6-phosphate [cytosol] | several | - | 1598_._301_._peg_._1443 or 1598_._301_._peg_._609 | -
arbutin transport via PEP:Pyr PTS | Phosphoenolpyruvate [cytosol] + Ursin [extracellular] ⇌ Pyruvate [cytosol] + Arbutin-6P [cytosol] | several | - | 1598_._301_._peg_._1443 or 1598_._301_._peg_._609 | -
D-sorbitol transport via PEP:Pyr PTS | Phosphoenolpyruvate [cytosol] + Sorbitol [extracellular] ⇌ Pyruvate [cytosol] + Sorbitol 6-phosphate [cytosol] | several | - | 1598_._301_._peg_._1443 or 1598_._301_._peg_._609 | -
D-mannose transport via PEP:Pyr PTS | Phosphoenolpyruvate [cytosol] + D-Mannose [extracellular] ⇌ Pyruvate [cytosol] + D-mannose-6-phosphate [cytosol] | several | - | 1598_._301_._peg_._1443 or 1598_._301_._peg_._609 | -
D-glucose transport via PEP:Pyr PTS | D-Glucose [extracellular] + Phosphoenolpyruvate [cytosol] ⇌ Pyruvate [cytosol] + D-glucose-6-phosphate [cytosol] | several | - | 1598_._301_._peg_._1443 or 1598_._301_._peg_._609 | -
trehalose transport via PEP:Pyr PTS | Phosphoenolpyruvate [cytosol] + TRHL [extracellular] ⇌ Pyruvate [cytosol] + Trehalose 6-phosphate [cytosol] | several | - | 1598_._301_._peg_._1443 or 1598_._301_._peg_._609 | -
cellobiose transport via PEP:Pyr PTS | Phosphoenolpyruvate [cytosol] + CELB [extracellular] ⇌ Pyruvate [cytosol] + cellobiose 6-phoshate [cytosol] | several | - | 1598_._301_._peg_._1986 | -
Cadmium-translocating P-type ATPase | H2O [cytosol] + ATP [cytosol] + Cd2+ [cytosol] → ADP [cytosol] + Phosphate [cytosol] + H+ [cytosol] + Cd2+ [extracellular] | several | 3.6.3.3, 3.6.3.46, 3.A.3.-.- | 1598_._301_._peg_._1243 or 1598_._301_._peg_._1974 or 1598_._301_._peg_._945 | -
H2Ot5 | H2O [cytosol] → H2O [extracellular] | several | - | - | -
Na+/glutamate symport | L-Glutamate [extracellular] + Na+ [extracellular] ⇌ L-Glutamate [cytosol] + Na+ [cytosol] | several | - | 1598_._301_._peg_._657 | -
L-arabinose transport via proton symport | H+ [extracellular] + L-Arabinose [extracellular] ⇌ H+ [cytosol] + L-Arabinose [cytosol] | several | - | 1598_._301_._peg_._1125 | -
D-gluconate transport via proton symport, reversible | H+ [extracellular] + GLCN [extracellular] ⇌ H+ [cytosol] + GLCN [cytosol] | several | - | 1598_._301_._peg_._368 or 1598_._301_._peg_._369 | -
Ammonia transport via diffusion | NH3 [extracellular] ⇌ NH3 [cytosol] | several | - | 1598_._301_._peg_._1735 | -
arginine/ornithine antiporter | L-Arginine [extracellular] + Ornithine [cytosol] ⇌ L-Arginine [cytosol] + Ornithine [extracellular] | several | - | 1598_._301_._peg_._1758 or 1598_._301_._peg_._330 or 1598_._301_._peg_._331 or 1598_._301_._peg_._523 or 1598_._301_._peg_._958 or 1598_._301_._peg_._959 or 1598_._301_._peg_._967 | -
iron (II) transport via ABC system | H2O [cytosol] + ATP [cytosol] + Fe2+ [extracellular] → ADP [cytosol] + Phosphate [cytosol] + H+ [cytosol] + Fe2+ [cytosol] | several | - | 1598_._301_._peg_._895 | -
phosphate-transporting ATPase | H2O [cytosol] + ATP [cytosol] + Phosphate [extracellular] ⇌ ADP [cytosol] + 2 Phosphate [cytosol] + H+ [cytosol] | several | 3.6.3.27, 3.A.1.7.-, 7.3.2.1 | 1598_._301_._peg_._1720 and 1598_._301_._peg_._1721 and 1598_._301_._peg_._1722 and 1598_._301_._peg_._1723 | -
nonpolar-amino-acid-transporting ATPase | H2O [cytosol] + ATP [cytosol] + L-Methionine [extracellular] → ADP [cytosol] + Phosphate [cytosol] + L-Methionine [cytosol] + H+ [cytosol] | several | 3.6.3.22 | (1598_._301_._peg_._1050 or 1598_._301_._peg_._1257 or 1598_._301_._peg_._1839) and 1598_._301_._peg_._1255 | -
cytochrome oxidase bo3 (ubiquinol-8: 2.5 protons) | 0.5 O2 [cytosol] + 2.5 H+ [cytosol] + Ubiquinol-8 [cytosol] → H2O [cytosol] + 2.5 H+ [extracellular] + Ubiquinone-8 [cytosol] | several | - | 1598_._301_._peg_._409 and 1598_._301_._peg_._410 | -
zinc transport via ABC system | H2O [cytosol] + ATP [cytosol] + Zn2+ [extracellular] → ADP [cytosol] + Phosphate [cytosol] + Zn2+ [cytosol] + H+ [cytosol] | several | 3.A.1.15.-, 7.2.2.s | 1598_._301_._peg_._1227 | -
NADH dehydrogenase (demethylmenaquinone-8 & 2.8 protons) | NADH [cytosol] + 3.8 H+ [cytosol] + 2-Demethylmenaquinone 8 [cytosol] ⇌ NAD [cytosol] + 2.8 H+ [extracellular] + 2-Demethylmenaquinol 8 [cytosol] | several | 1.6.5.3 | 1598_._301_._peg_._155 or 1598_._301_._peg_._157 | -
D-serine transport via proton symport | H+ [extracellular] + D-Serine [extracellular] ⇌ H+ [cytosol] + D-Serine [cytosol] | several | 2.A.3.1.- | 1598_._301_._peg_._389 or 1598_._301_._peg_._464 | -
SERt2 | L-Serine [extracellular] + H+ [extracellular] ⇌ L-Serine [cytosol] + H+ [cytosol] | several | 2.A.42.-.- | 1598_._301_._peg_._389 or 1598_._301_._peg_._464 | -
D-xylose transport in via proton symport | H+ [extracellular] + Xylose [extracellular] ⇌ H+ [cytosol] + Xylose [cytosol] | several | - | 1598_._301_._peg_._1125 or 1598_._301_._peg_._1476 or 1598_._301_._peg_._1826 | -
D-methionine transport via ABC system | H2O [cytosol] + ATP [cytosol] + D-Methionine [extracellular] → ADP [cytosol] + Phosphate [cytosol] + H+ [cytosol] + D-Methionine [cytosol] | several | 7.4.2.j | (1598_._301_._peg_._1050 or 1598_._301_._peg_._1257 or 1598_._301_._peg_._1839) and 1598_._301_._peg_._1255 | -
Xanthine ion-coupled transport | H+ [extracellular] + XAN [extracellular] ⇌ H+ [cytosol] + XAN [cytosol] | several | 2.A.40.-.- | 1598_._301_._peg_._328 | -
NADH dehydrogenase (ubiquinone-8 & 3.5 protons) | NADH [cytosol] + 4.5 H+ [cytosol] + Ubiquinone-8 [cytosol] ⇌ NAD [cytosol] + 3.5 H+ [extracellular] + Ubiquinol-8 [cytosol] | several | 1.6.5.3 | 1598_._301_._peg_._155 or 1598_._301_._peg_._157 | -
riboflavin transport in via proton symport | H+ [extracellular] + Riboflavin [extracellular] ⇌ H+ [cytosol] + Riboflavin [cytosol] | several | - | 1598_._301_._peg_._1331 | -
D-alanine transport via proton symport | H+ [extracellular] + D-Alanine [extracellular] ⇌ H+ [cytosol] + D-Alanine [cytosol] | several | 2.A.3.1.- | (1598_._301_._peg_._389 or 1598_._301_._peg_._464) or (1598_._301_._peg_._389 or 1598_._301_._peg_._464) | -
D-galactose transport in via proton symport | H+ [extracellular] + Galactose [extracellular] ⇌ H+ [cytosol] + Galactose [cytosol] | several | - | 1598_._301_._peg_._1125 or 1598_._301_._peg_._1808 | -
Na+/malate symporter | L-Malate [extracellular] + Na+ [extracellular] ⇌ L-Malate [cytosol] + Na+ [cytosol] | several | - | 1598_._301_._peg_._1901 | -
Maltose permease MAL31 | H+ [extracellular] + L-Malate [extracellular] ⇌ H+ [cytosol] + L-Malate [cytosol] | several | 2.A.56.-.- | 1598_._301_._peg_._1901 | -
L-lysine reversible transport via proton symport | L-Lysine [extracellular] + H+ [extracellular] ⇌ L-Lysine [cytosol] + H+ [cytosol] | several | - | 1598_._301_._peg_._1930 | -
ATP phosphohydrolase (ferric-ion-transporting) | H2O [cytosol] + ATP [cytosol] + fe3 [extracellular] → ADP [cytosol] + Phosphate [cytosol] + H+ [cytosol] + fe3 [cytosol] | several | 3.6.3.30, 7.2.2.e | - | -
Proton sodium antiport | H+ [cytosol] + Na+ [extracellular] ⇌ H+ [extracellular] + Na+ [cytosol] | several | - | 1598_._301_._peg_._1462 or (1598_._301_._peg_._64 or 1598_._301_._peg_._950) or ((1598_._301_._peg_._64 or 1598_._301_._peg_._950) and 1598_._301_._peg_._1707) | -
manganese transport in via proton symport | Mn2+ [extracellular] + H+ [extracellular] → Mn2+ [cytosol] + H+ [cytosol] | several | 2.A.55.-.- | 1598_._301_._peg_._1297 or 1598_._301_._peg_._976 | -
cobalt transport in/out via permease (no H+) | Co2+ [cytosol] ⇌ Co2+ [extracellular] | several | - | 1598_._301_._peg_._325 | -
Nitrate reductase (Ubiquinol-8) | 2 H+ [cytosol] + Nitrate [cytosol] + Ubiquinol-8 [cytosol] → H2O [cytosol] + 2 H+ [extracellular] + Nitrite [cytosol] + Ubiquinone-8 [cytosol] | several | 1.7.99.4 | 1598_._301_._peg_._981 and 1598_._301_._peg_._982 and 1598_._301_._peg_._983 and 1598_._301_._peg_._984 | -
Nitrate reductase (Menaquinol-8) | 2 H+ [cytosol] + Nitrate [cytosol] + Menaquinol 8 [cytosol] ⇌ H2O [cytosol] + 2 H+ [extracellular] + Nitrite [cytosol] + Menaquinone 8 [cytosol] | several | - | 1598_._301_._peg_._981 and 1598_._301_._peg_._982 and 1598_._301_._peg_._983 and 1598_._301_._peg_._984 | -
NADH dehydrogenase (menaquinone-8 & 2 protons) | NADH [cytosol] + 3 H+ [cytosol] + Menaquinone 8 [cytosol] → NAD [cytosol] + 2 H+ [extracellular] + Menaquinol 8 [cytosol] | several | 1.6.5.3 | 1598_._301_._peg_._155 or 1598_._301_._peg_._157 | -
cytochrome oxidase bd (menaquinol-8: 2 protons) | 0.5 O2 [cytosol] + 2 H+ [cytosol] + Menaquinol 8 [cytosol] → H2O [cytosol] + 2 H+ [extracellular] + Menaquinone 8 [cytosol] | several | - | 1598_._301_._peg_._410 or 1598_._301_._peg_._409 | -
L-methionine S-oxide transport via ABC system | H2O [cytosol] + ATP [cytosol] + L-Methionine S-oxide [extracellular] → ADP [cytosol] + Phosphate [cytosol] + H+ [cytosol] + L-Methionine S-oxide [cytosol] | several | - | (1598_._301_._peg_._1050 or 1598_._301_._peg_._1257 or 1598_._301_._peg_._1839) and 1598_._301_._peg_._1255 | -
chlorideion transport out via diffusion | Cl- [cytosol] ⇌ Cl- [extracellular] | several | - | 1598_._301_._peg_._1844 | -
Transport of a-ketoglutarate, extracellular | 2-Oxoglutarate [extracellular] + H+ [extracellular] ⇌ 2-Oxoglutarate [cytosol] + H+ [cytosol] | several | 2.A.1.6.- | 1598_._301_._peg_._1901 | -
Mercury (Hg+2) ABC transporter | H2O [cytosol] + ATP [cytosol] + Hg2+ [cytosol] → ADP [cytosol] + Phosphate [cytosol] + H+ [cytosol] + Hg2+ [extracellular] | several | - | 1598_._301_._peg_._1243 or 1598_._301_._peg_._1974 or 1598_._301_._peg_._945 | -
Hypoxanthine ion-coupled transport | H+ [extracellular] + HYXN [extracellular] ⇌ H+ [cytosol] + HYXN [cytosol] | several | - | 1598_._301_._peg_._1108 | -
Biotin ABC transporter | H2O [cytosol] + ATP [cytosol] + BIOT [extracellular] → ADP [cytosol] + Phosphate [cytosol] + H+ [cytosol] + BIOT [cytosol] | several | - | 1598_._301_._peg_._1355 | -
O2 transport via diffusion | O2 [extracellular] ⇌ O2 [cytosol] | several | - | - | -
Uracil permease | H+ [extracellular] + Uracil [extracellular] ⇌ H+ [cytosol] + Uracil [cytosol] | several | 2.A.40.-.- | 1598_._301_._peg_._612 | -
ATP phosphohydrolase (polar-amino-acid-importing) | H2O [cytosol] + ATP [cytosol] + L-Glutamine [extracellular] → ADP [cytosol] + Phosphate [cytosol] + L-Glutamine [cytosol] + H+ [cytosol] | several | 3.6.3.21, 7.4.2.1 | 1598_._301_._peg_._1919 | -
Potassium uptake | K+ [extracellular] ⇌ K+ [cytosol] | several | 1.A.1.-.- | 1598_._301_._peg_._1587 | -
thiamine transport via ABC system | H2O [cytosol] + ATP [cytosol] + Thiamin [extracellular] → ADP [cytosol] + Phosphate [cytosol] + H+ [cytosol] + Thiamin [cytosol] | several | 7.6.2.p | 1598_._301_._peg_._66 and 1598_._301_._peg_._67 | -
CO2 transporter via diffusion | CO2 [extracellular] ⇌ CO2 [cytosol] | several | - | - | -
PHEt6 | L-Phenylalanine [extracellular] + H+ [extracellular] → L-Phenylalanine [cytosol] + H+ [cytosol] | several | 2.A.3.1.- | - | -
folate transport via proton simport | H+ [extracellular] + Folate [extracellular] → H+ [cytosol] + Folate [cytosol] | several | - | - | -
Branched chain amino acid:H+ symporter (Leucine) | H+ [extracellular] + L-Leucine [extracellular] → H+ [cytosol] + L-Leucine [cytosol] | several | - | - | -
4-Hydroxybenzoate transport via proton symport | H+ [extracellular] + 4-Hydroxybenzoate [extracellular] → H+ [cytosol] + 4-Hydroxybenzoate [cytosol] | several | - | - | -
TYRt6 | H+ [extracellular] + L-Tyrosine [extracellular] → H+ [cytosol] + L-Tyrosine [cytosol] | several | 2.A.3.1.- | - | -
sulfate transport in via proton symport | Sulfate [extracellular] + H+ [extracellular] → Sulfate [cytosol] + H+ [cytosol] | several | 2.A.53.-.- | - | -
calcium transport in/out via proton antiporter | Ca2+ [extracellular] + H+ [cytosol] → Ca2+ [cytosol] + H+ [extracellular] | several | 2.A.19.-.- | - | -
Menaquinone transport | Menaquinone 7 [extracellular] → Menaquinone 7 [cytosol] | several | - | - | -
Branched chain amino acid:H+ symporter (Isoleucine) | H+ [extracellular] + L-Isoleucine [extracellular] → H+ [cytosol] + L-Isoleucine [cytosol] | several | - | - | -
Guanosine ion-coupled transport | H+ [extracellular] + Guanosine [extracellular] → H+ [cytosol] + Guanosine [cytosol] | several | - | - | -
CoA transporter | CoA [extracellular] → CoA [cytosol] | several | - | - | -
L-tryptophan transport in via proton symport | L-Tryptophan [extracellular] + H+ [extracellular] → L-Tryptophan [cytosol] + H+ [cytosol] | several | 2.A.3.1.- | - | -
NADP transporter | NADP [extracellular] → NADP [cytosol] | several | - | - | -
oxidized glutathione irreversible uniport | Oxidized glutathione [extracellular] → Oxidized glutathione [cytosol] | several | - | - | -
HISt2 | H+ [extracellular] + L-Histidine [extracellular] → H+ [cytosol] + L-Histidine [cytosol] | several | - | - | -
spermidine transport via ABC system | H2O [cytosol] + ATP [cytosol] + Spermidine [extracellular] → ADP [cytosol] + Phosphate [cytosol] + H+ [cytosol] + Spermidine [cytosol] | several | 3.6.3.31 | - | -
S-methylmethionine permease | H+ [cytosol] + S-Methyl-L-methionine [cytosol] → H+ [extracellular] + S-Methyl-L-methionine [extracellular] | several | - | - | -
L-valine transport in via proton symport | H+ [extracellular] + L-Valine [extracellular] → H+ [cytosol] + L-Valine [cytosol] | several | - | - | -
Heme transport via ABC system | H2O [cytosol] + ATP [cytosol] + Heme [extracellular] → ADP [cytosol] + Phosphate [cytosol] + Heme [cytosol] + H+ [cytosol] | several | - | - | -
Octadecanoate transport via proton symport | H+ [extracellular] + ocdca [extracellular] → H+ [cytosol] + ocdca [cytosol] | several | - | - | -
Copper transport via ABC system | H2O [cytosol] + ATP [cytosol] + Cu2+ [extracellular] → ADP [cytosol] + Phosphate [cytosol] + Cu2+ [cytosol] + H+ [cytosol] | several | - | 1598_._301_._peg_._1243 or 1598_._301_._peg_._1974 or 1598_._301_._peg_._945 | -
Copper-transporting ATPase | H2O [cytosol] + ATP [cytosol] + Cu2+ [cytosol] → ADP [cytosol] + Phosphate [cytosol] + Cu2+ [extracellular] + H+ [cytosol] | several | 3.6.3.-, 3.6.3.4, 3.A.3.-.- | 1598_._301_._peg_._1243 or 1598_._301_._peg_._1974 or 1598_._301_._peg_._945 | -
Mg2+-importing ATPase | H2O [cytosol] + ATP [cytosol] + Mg [extracellular] → ADP [cytosol] + Phosphate [cytosol] + H+ [cytosol] + Mg [cytosol] | several | 3.6.3.2, 7.2.2.m | - | -
magnesium transport in/out via permease (no H+) | Mg [cytosol] ⇌ Mg [extracellular] | several | 1.A.35.-.- | 1598_._301_._peg_._325 | -

Genes: 1598_._301_._peg_._410, 1598_._301_._peg_._1050, 1598_._301_._peg_._1257, 1598_._301_._peg_._1839, 1598_._301_._peg_._1255, 1598_._301_._peg_._1243, 1598_._301_._peg_._1974, 1598_._301_._peg_._945, 1598_._301_._peg_._389, 1598_._301_._peg_._464, 1598_._301_._peg_._1443, 1598_._301_._peg_._609, 1598_._301_._peg_._657, 1598_._301_._peg_._1125, 1598_._301_._peg_._368, 1598_._301_._peg_._369, 1598_._301_._peg_._1735, 1598_._301_._peg_._1758, 1598_._301_._peg_._330, 1598_._301_._peg_._331, 1598_._301_._peg_._523, 1598_._301_._peg_._958, 1598_._301_._peg_._959, 1598_._301_._peg_._967, 1598_._301_._peg_._895, 1598_._301_._peg_._1720, 1598_._301_._peg_._1721, 1598_._301_._peg_._1722, 1598_._301_._peg_._1723, 1598_._301_._peg_._409, 1598_._301_._peg_._1227, 1598_._301_._peg_._155, 1598_._301_._peg_._157, 1598_._301_._peg_._58, 1598_._301_._peg_._1476, 1598_._301_._peg_._1826, 1598_._301_._peg_._328, 1598_._301_._peg_._1331, 1598_._301_._peg_._1808, 1598_._301_._peg_._1901, 1598_._301_._peg_._1930, 1598_._301_._peg_._1462, 1598_._301_._peg_._64, 1598_._301_._peg_._950, 1598_._301_._peg_._1707, 1598_._301_._peg_._981, 1598_._301_._peg_._982, 1598_._301_._peg_._983, 1598_._301_._peg_._984, 1598_._301_._peg_._1297, 1598_._301_._peg_._976, 1598_._301_._peg_._325, 1598_._301_._peg_._1844, 1598_._301_._peg_._1108, 1598_._301_._peg_._1355, 1598_._301_._peg_._612, 1598_._301_._peg_._1919, 1598_._301_._peg_._1587, 1598_._301_._peg_._66, 1598_._301_._peg_._67, 1598_._301_._peg_._1986

Subsystem: Transport